Pathway: Teichoic acid biosynthesis - Vibrio coralliilyticus OCN014
KEGG pathway vct00552
Organism: Vibrio coralliilyticus OCN014 (Prokaryotes > Bacteria > other Gammaproteobacteria > Vibrio)
Projected from a reference pathway through KEGG orthologs, so not all of it need apply to this organism.
Only part of this genome's gene assignments is listed here.
Class: Metabolism > Glycan biosynthesis and metabolism

[Reactions]
  D-Alanine + (DAG)1 (Glc)2 (GlcNAc)1 (Gro)2 (*)1 (P)2 => (Ala)1 (DAG)1 (Glc)2 (GlcNAc)1 (Gro)2 (*)1 (P)2. ATP + D-Alanine + G13185 <=> AMP + Diphosphate + G13186 (R12812, EC 6.1.1.13). Catalysed by D-alanine--poly(phosphoribitol) ligase subunit 1: JV59_16850.
  D-Alanine + (DAG)1 (Gal)2 (Glc)1 (Gro)2 (*)1 (P)2 => (Ala)1 (DAG)1 (Gal)2 (Glc)1 (Gro)2 (*)1 (P)2. ATP + D-Alanine + G13192 <=> AMP + Diphosphate + G13193 (R12904, EC 6.1.1.13). Catalysed by D-alanine--poly(phosphoribitol) ligase subunit 1: JV59_16850.
  D-Alanine + alpha-Glycosylated WTA => (Ala)1 (Glc)1 (GlcNAc)1 (Gro)2 (ManNAc)1 (*)1 (P)2 (PP-Und)1. ATP + D-Alanine + alpha-Glycosylated WTA <=> AMP + Diphosphate + G13180 (R12863, EC 6.1.1.13). Catalysed by D-alanine--poly(phosphoribitol) ligase subunit 1: JV59_16850.
  D-Alanine + beta-Glycosylated WTA => (Ala)1 (Glc)1 (GlcNAc)1 (Gro)1 (ManNAc)1 (Rib-ol)2 (*)1 (P)3 (PP-Und)1. ATP + D-Alanine + beta-Glycosylated WTA <=> AMP + Diphosphate + G13171 (R12867, EC 6.1.1.13). Catalysed by D-alanine--poly(phosphoribitol) ligase subunit 1: JV59_16850.
  D-Alanine + alpha-O-GlcNAcylated WTA => (Ala)1 (GlcNAc)2 (Gro)2 (ManNAc)1 (Rib-ol)1 (*)1 (P)3 (PP-Und)1. ATP + D-Alanine + alpha-O-GlcNAcylated WTA <=> AMP + Diphosphate + G13175 (R12871, EC 6.1.1.13). Catalysed by D-alanine--poly(phosphoribitol) ligase subunit 1: JV59_16850.
  D-Alanine + beta-O-GlcNAcylated WTA => (Ala)1 (GlcNAc)2 (Gro)2 (ManNAc)1 (Rib-ol)1 (*)1 (P)3 (PP-Und)1. ATP + D-Alanine + beta-O-GlcNAcylated WTA <=> AMP + Diphosphate + G13177 (R12873, EC 6.1.1.13). Catalysed by D-alanine--poly(phosphoribitol) ligase subunit 1: JV59_16850.
  D-Alanine + (GlcNAc)2 (Gro)2 (ManNAc)1 (Rib-ol)1 (*)1 (P)3 (PP-Und)1 => (Ala)1 (GlcNAc)2 (Gro)2 (ManNAc)1 (Rib-ol)1 (*)1 (P)3 (PP-Und)1. ATP + D-Alanine + G13178 <=> AMP + Diphosphate + G13179 (R12875, EC 6.1.1.13). Catalysed by D-alanine--poly(phosphoribitol) ligase subunit 1: JV59_16850.
